Pathway: Fructose and mannose metabolism - Bdellovibrio bacteriovorus W
KEGG pathway bbw00051
Organism: Bdellovibrio bacteriovorus W (Prokaryotes > Bacteria > Bdellovibrionota > Bdellovibrio)
Derived from the reference map by orthology, which does not show that the pathway is active here.
Class: Metabolism > Carbohydrate metabolism

GDP-Man biosynthesis, Fru-6P => GDP-Man (module M01000, complete in this genome):
Step 1: D-Fructose 6-phosphate <=> D-Mannose 6-phosphate. D-Mannose 6-phosphate <=> D-Fructose 6-phosphate (R00772, EC 5.3.1.8). Catalysed by mannose-1-phosphate guanylyltransferase / mannose-6-phosphate isomerase: BDW_10800.
Step 2: D-Mannose 6-phosphate <=> D-Mannose 1-phosphate (R01818, EC 5.4.2.8). Catalysed by phosphomannomutase / phosphoglucomutase: BDW_00055.
Step 3: D-Mannose 1-phosphate => GDP-mannose. GTP + D-Mannose 1-phosphate <=> Diphosphate + GDP-mannose (R00885, EC 2.7.7.13). Catalysed by mannose-1-phosphate guanylyltransferase: BDW_13735; mannose-1-phosphate guanylyltransferase / mannose-6-phosphate isomerase: BDW_10800.

Further reactions:
* D-Fructose 6-phosphate => D-Fructose 1,6-bisphosphate. ATP + D-Fructose 6-phosphate <=> ADP + D-Fructose 1,6-bisphosphate (R00756, EC 2.7.1.11). Catalysed by 6-phosphofructokinase 1: BDW_12510; 6-phosphofructokinase 2: BDW_07850.
* D-Fructose 1,6-bisphosphate <=> D-Glyceraldehyde 3-phosphate. D-Fructose 1,6-bisphosphate <=> Glycerone phosphate + D-Glyceraldehyde 3-phosphate (R01068, EC 4.1.2.13). Catalysed by fructose-bisphosphate aldolase, class I: BDW_08695.
* D-Glyceraldehyde 3-phosphate <=> Glycerone phosphate (R01015, EC 5.3.1.1). Catalysed by triosephosphate isomerase (TIM): BDW_03630.
* D-Fructose 1-phosphate <=> Glycerone phosphate + D-Glyceraldehyde (R02568, EC 4.1.2.13). Catalysed by fructose-bisphosphate aldolase, class I: BDW_08695.
* D-Allose 6-phosphate <=> D-Allulose 6-phosphate (R09030, EC 5.3.1.6). Catalysed by ribose 5-phosphate isomerase B: BDW_07440.

Modules complete in this genome:
* GDP-Man biosynthesis, Fru-6P => GDP-Man (M01000)
